Folate biosynthesis in an organism or community that the file does not name
Subsystem of SRR9221974.asm1 (Gibbons-Lab/2021_microbiome_course_data), a genome-scale metabolic model of an organism or community that the file does not name. It holds 7 reactions and 5 genes.
The model file names no subsystems; reactions are grouped by the subsystem or pathway that their identifiers have in BiGG, VMH, KEGG or MetaCyc, so a group may be only a fragment of its pathway.

reaction | equation | compartment | EC | gene rule | PMID
DACL | 4-aminobenzoate-glutamate + H2O + H+ <-> 4-Aminobenzoate + D-Glutamate | cytosol | - | - | -
DHPS: Dihydropteroate synthase | 2 Amino 4 hydroxy 6 hydroxymethyl 7 8 dihydropteridine + 4-Aminobenzoate -> Dihydropteroate + H2O | cytosol | - | k79_101_55 | -
DHFOR: Dihydrofolate:NAD+ oxidoreductase | Folate + H+ + NADH -> 7,8-Dihydrofolate + NAD+ | cytosol | 1.5.1.3 | k79_99_53 or k79_99_54 | -
DHNPA_1: Dihydroneopterin aldolase | Dihydroneopterin -> 2 Amino 4 hydroxy 6 hydroxymethyl 7 8 dihydropteridine + Glycolaldehyde | cytosol | - | k79_101_56 or k79_101_57 | -
PABB | Chorismate + Ammonium -> 4-amino-4-deoxychorismate + H2O | cytosol | 2.6.1.85 | - | -
THFOR1: 5,6,7,8-Tetrahydrofolate:NAD+ oxidoreductase | Folate + 2 H+ + 2 NADH -> 2 NAD+ + 5,6,7,8-Tetrahydrofolate | cytosol | 1.5.1.3 | k79_99_53 or k79_99_54 | -
THFOR2: 5,6,7,8-Tetrahydrofolate:NADP+ oxidoreductase | Folate + 2 H+ + 2 NADPH -> 2 NADP+ + 5,6,7,8-Tetrahydrofolate | cytosol | 1.5.1.3 | k79_99_53 or k79_99_54 | -